AGORA2 Escherichia coli P0299438 10: Glycine, serine, alanine, and threonine metabolism
Organism: Escherichia coli P0299438 10
22 reactions and 26 genes.

- ammonioacetone + H2O + O2 => Hydrogen peroxide + methylglyoxal + Ammonium in the cytosol. Aminoacetone:Oxygen Oxidoreductase (Deaminating) (Flavin-Containing) (EC 1.4.3.21, 1.4.3.4, 1.4.3.6), encoded by ECP029943810_RS07705.
- L-aspartate + ATP => 4-Phospho-L-aspartate + ADP in the cytosol. aspartate kinase, irreversible, encoded by 1116045.3.4333.peg or 1116045.3.4421.peg or 1116045.3.4854.peg.
- L-Aspartate 4-semialdehyde + NADP+ + phosphate <=> 4-Phospho-L-aspartate + H+ + NADPH in the cytosol. aspartate-semialdehyde dehydrogenase (EC 1.2.1.11), encoded by 1116045.3.3768_2.peg.
- Choline + NAD+ => betaine aldehyde + H+ + NADH in the cytosol. choline dehydrogenase (EC 1.1.1.-, 1.1.1.1), encoded by ECP029943810_RS01565.
- betaine aldehyde + H2O + NAD+ => glycine betaine + 2 H+ + NADH in the cytosol. betaine-aldehyde dehydrogenase (EC 1.2.1.8), encoded by ECP029943810_RS01570.
- betaine aldehyde + H2O + NADP+ => glycine betaine + 2 H+ + NADPH in the cytosol. betaine-aldehyde dehydrogenase (EC 1.2.1.8), encoded by ECP029943810_RS01570.
- L-homoserine + NAD+ <=> L-Aspartate 4-semialdehyde + H+ + NADH in the cytosol. homoserine dehydrogenase (NADH) (EC 1.1.1.3), encoded by 1116045.3.4333_1.peg or 1116045.3.4854_1.peg.
- L-homoserine + NADP+ <=> L-Aspartate 4-semialdehyde + H+ + NADPH in the cytosol. homoserine dehydrogenase (NADPH) (EC 1.1.1.3), encoded by 1116045.3.4333.peg or 1116045.3.4854.peg.
- ATP + L-homoserine => ADP + H+ + O-phosphonato-L-homoserine(2-) in the cytosol. homoserine kinase (EC 2.7.1.39), encoded by 1116045.3.4855_6.peg.
- H2O + O-phosphonato-L-homoserine(2-) => phosphate + L-threonine in the cytosol. Threonine Synthase (EC 4.2.3.1), encoded by 1116045.3.4856.peg.
- L-threonine => Acetaldehyde + Glycine in the cytosol. Threonine aldolase, encoded by 1116045.3.987.peg.
- Glycine + H+ + Lipoylprotein => S-Aminomethyldihydrolipoylprotein + CO2 in the cytosol. glycine-cleavage complex (EC 1.4.4.2), encoded by ECP029943810_RS16060.
- S-Aminomethyldihydrolipoylprotein + 5,6,7,8-Tetrahydrofolate => Dihydrolipolprotein + 5,10-Methylenetetrahydrofolate + Ammonium in the cytosol. glycine cleavage complex (EC 2.1.2.10), encoded by ECP029943810_RS16070 and ECP029943810_RS16065.
- Dihydrolipolprotein + NAD+ => H+ + Lipoylprotein + NADH in the cytosol. glycine-cleavage complex (EC 1.8.1.4), encoded by ECP029943810_RS00515 or (ECP029943810_RS16065 and ECP029943810_RS16060) or (unknown gene and ECP029943810_RS16065 and unknown gene).
- L-serine + 5,6,7,8-Tetrahydrofolate <=> Glycine + H2O + 5,10-Methylenetetrahydrofolate in the cytosol. Glycine Hydroxymethyltransferase, Reversible (EC 2.1.2.1), encoded by 1116045.3.2854.peg.
- Acetyl-CoA + Glycine <=> L-2-amino-3-oxobutanoic acid + CoA in the cytosol. glycine C-acetyltransferase (EC 2.3.1.29), encoded by 1116045.3.3298_5.peg or 1116045.3.3973_4.peg.
- NAD+ + L-threonine => L-2-amino-3-oxobutanoic acid + H+ + NADH in the cytosol. L-threonine dehydrogenase (EC 1.1.1.103), encoded by 1116045.3.3972.peg.
- L-threonine => 2-Oxobutanoate + Ammonium in the cytosol. L-Threonine Deaminase (EC 4.3.1.19), encoded by 1116045.3.3434_2.peg or 1116045.3.4147_3.peg.
- 3-Phospho-D-glycerate + NAD+ <=> 3-phosphonatooxypyruvate(3-) + H+ + NADH in the cytosol. 3-Phospho-D-glycerateNAD+ 2-oxidoreductase (EC 1.1.1.95), encoded by 1116045.3.1151.peg.
- 3-phosphonatooxypyruvate(3-) + L-glutamate => 2-Oxoglutarate + O-Phospho-L-serine in the cytosol. Phosphoserine Transaminase (EC 2.6.1.52), encoded by 1116045.3.1026_2.peg.
- H2O + O-Phospho-L-serine => phosphate + L-serine in the cytosol. Phosphoserine Phosphatase (L-Serine) (EC 3.1.3.3), encoded by 1116045.3.4838_4.peg.
- D-serine => Ammonium + Pyruvate in the cytosol. d_Serine deaminase (EC 4.3.1.18), encoded by ECP029943810_RS13250.